# Histidine metabolism - Buchnera aphidicola G002 (Myzus persicae)
KEGG pathway bapg00340
Organism: Buchnera aphidicola G002 (Myzus persicae) (Prokaryotes > Bacteria > Enterobacteria > Buchnera)
Genes are placed on KEGG's reference pathway by orthology. The organism may not use every step.
Class: Metabolism > Amino acid metabolism

Histidine biosynthesis, PRPP => histidine (module M00026, complete in this genome):
Step 1: 5-Phospho-alpha-D-ribose 1-diphosphate <=> 1-(5-Phospho-D-ribosyl)-ATP. 1-(5-Phospho-D-ribosyl)-ATP + Diphosphate <=> ATP + 5-Phospho-alpha-D-ribose 1-diphosphate (R01071, EC 2.4.2.17). Catalysed by ATP phosphoribosyltransferase: hisg (BUMPG002_CDS00497).
Step 2: 1-(5-Phospho-D-ribosyl)-ATP => Phosphoribosyl-AMP. 1-(5-Phospho-D-ribosyl)-ATP + H2O <=> Phosphoribosyl-AMP + Diphosphate (R04035, EC 3.6.1.31). Catalysed by phosphoribosyl-AMP cyclohydrolase / phosphoribosyl-ATP pyrophosphohydrolase: hisi (BUMPG002_CDS00490).
Step 3: Phosphoribosyl-AMP => 5-(5-Phospho-D-ribosylaminoformimino)-1-(5-phosphoribosyl)-imidazole-4-carboxamide. Phosphoribosyl-AMP + H2O <=> 5-(5-Phospho-D-ribosylaminoformimino)-1-(5-phosphoribosyl)-imidazole-4-carboxamide (R04037, EC 3.5.4.19). Catalysed by phosphoribosyl-AMP cyclohydrolase / phosphoribosyl-ATP pyrophosphohydrolase: hisi.
Step 4: 5-(5-Phospho-D-ribosylaminoformimino)-1-(5-phosphoribosyl)-imidazole-4-carboxamide <=> N-(5'-Phospho-D-1'-ribulosylformimino)-5-amino-1-(5''-phospho-D-ribosyl)-4-imidazolecarboxamide (R04640, EC 5.3.1.16). Catalysed by phosphoribosylformimino-5-aminoimidazole carboxamide ribotide isomerase: hisa (BUMPG002_CDS00492).
Step 5: N-(5'-Phospho-D-1'-ribulosylformimino)-5-amino-1-(5''-phospho-D-ribosyl)-4-imidazolecarboxamide => D-erythro-1-(Imidazol-4-yl)glycerol 3-phosphate. N-(5'-Phospho-D-1'-ribulosylformimino)-5-amino-1-(5''-phospho-D-ribosyl)-4-imidazolecarboxamide + L-Glutamine <=> D-erythro-1-(Imidazol-4-yl)glycerol 3-phosphate + 1-(5'-Phosphoribosyl)-5-amino-4-imidazolecarboxamide + L-Glutamate (R04558, EC 4.3.2.10). Catalysed by imidazole glycerol-phosphate synthase subunit HisF: hisf (BUMPG002_CDS00491); imidazole glycerol-phosphate synthase subunit HisH: hish (BUMPG002_CDS00493).
Step 6: D-erythro-1-(Imidazol-4-yl)glycerol 3-phosphate => 3-(Imidazol-4-yl)-2-oxopropyl phosphate. D-erythro-1-(Imidazol-4-yl)glycerol 3-phosphate <=> 3-(Imidazol-4-yl)-2-oxopropyl phosphate + H2O (R03457, EC 4.2.1.19). Catalysed by imidazoleglycerol-phosphate dehydratase / histidinol-phosphatase: hisb (BUMPG002_CDS00494).
Step 7: 3-(Imidazol-4-yl)-2-oxopropyl phosphate <=> L-Histidinol phosphate. L-Histidinol phosphate + 2-Oxoglutarate <=> 3-(Imidazol-4-yl)-2-oxopropyl phosphate + L-Glutamate (R03243, EC 2.6.1.9). Catalysed by histidinol-phosphate aminotransferase: hisc (BUMPG002_CDS00495).
Step 8: L-Histidinol phosphate => L-Histidinol. L-Histidinol phosphate + H2O <=> L-Histidinol + Orthophosphate (R03013, EC 3.1.3.15). Catalysed by imidazoleglycerol-phosphate dehydratase / histidinol-phosphatase: hisb.
Step 9: L-Histidinol => L-Histidinal. L-Histidinol + NAD+ <=> L-Histidinal + NADH + H+ (R03012, EC 1.1.1.23). Catalysed by histidinol dehydrogenase: hisd (BUMPG002_CDS00496).
Step 10: L-Histidinal => L-Histidine. L-Histidinal + H2O + NAD+ <=> L-Histidine + NADH + H+ (R01163, EC 1.1.1.23). Catalysed by histidinol dehydrogenase: hisd.

Modules complete in this genome:
* Histidine biosynthesis, PRPP => histidine (M00026)
